AGORA2 Erysipelothrix rhusiopathiae SY1027: Fatty acid oxidation
Organism: Erysipelothrix rhusiopathiae SY1027
7 reactions and 2 genes.

1. acetyl-CoA C-acyltransferase (butanoyl-CoA) (r) (ACACT2r), EC 2.3.1.16
   Acetyl-CoA + Butanoyl-CoA <-> 3-Oxohexanoyl-CoA + Coenzyme A  (cytosol)
   Genes: K210_RS06140 or K210_RS06140

2. acetyl-CoA C-acyltransferase (hexanoyl-CoA) (r) (ACACT3r), EC 2.3.1.16
   Acetyl-CoA + Hexanoyl-CoA (n-C6:0CoA) <-> 3-Oxooctanoyl-CoA + Coenzyme A  (cytosol)
   Genes: K210_RS06140

3. acetyl-CoA C-acyltransferase (octanoyl-CoA) (r) (ACACT4r), EC 2.3.1.16
   Acetyl-CoA + Octanoyl-CoA (n-C8:0CoA) <-> 3-Oxodecanoyl-CoA + Coenzyme A  (cytosol)
   Genes: K210_RS06140

4. acetyl-CoA C-acyltransferase (decanoyl-CoA) (r) (ACACT5r), EC 2.3.1.16
   Acetyl-CoA + Decanoyl-CoA (n-C10:0CoA) <-> 3-Oxododecanoyl-CoA + Coenzyme A  (cytosol)
   Genes: K210_RS06140

5. acetyl-CoA C-acyltransferase (dodecanoyl-CoA) (r) (ACACT6r), EC 2.3.1.16
   Acetyl-CoA + Dodecanoyl-CoA (n-C12:0CoA) <-> 3-Oxotetradecanoyl-CoA + Coenzyme A  (cytosol)
   Genes: K210_RS06140

6. acetyl-CoA C-acyltransferase (tetradecanoyl-CoA) (r) (ACACT7r), EC 2.3.1.16
   Acetyl-CoA + Tetradecanoyl-CoA (n-C14:0CoA) <-> 3-oxopalmitoyl-CoA(4-) + Coenzyme A  (cytosol)
   Genes: K210_RS06140

7. Acetyl Coenzyme A Carboxylase (ACCOAC), EC 6.4.1.2
   Acetyl-CoA + ATP + Bicarbonate -> ADP + proton + Malonyl-CoA + hydrogenphosphate  (cytosol)
   Genes: K210_RS01470

Genes: K210_RS06140, K210_RS01470